Reactions with no subsystem in an organism or community that the file does not name
Subsystem of iSFxv_1172 (pascalaldo/bigg_models_data), a genome-scale metabolic model of an organism or community that the file does not name. It holds 12 reactions and 10 genes.

reaction | equation | compartment | EC | gene rule | PMID
Ec_biomass_iJO1366_WT_53p95M: E. coli biomass objective function (iJO1366) - WT - with 53.95 GAM estimate | 0.000223 Reduced glutathione [cytosol] + 7e-06 molybdopterin guanine dinucleotide [cytosol] + 0.055234 L-Tryptophan [cytosol] + 0.28742 L-Arginine [cytosol] + 0.595297 Glycine [cytosol] + 0.000223 S-Adenosyl-L-methionine [cytosol] + 0.005707 Phosphatidylglycerol (dihexadecanoyl, n-C16:0) [cytosol] + 2.4e-05 Co2+ [cytosol] + 2e-06 Biotin [cytosol] + 0.000116 bis-molybdopterin guanine dinucleotide [cytosol] + 0.008253 magnesium [cytosol] + 0.006388 Fe2+ [cytosol] + 0.234232 L-Aspartate [cytosol] + 0.004892 Phosphatidylglycerol (dihexadecanoyl, n-C16:0) [periplasm] + 0.000335 NADPH [cytosol] + 0.411184 L-Valine [cytosol] + 3e-06 lipoate (protein bound) [cytosol] + 0.000223 Enterochelin [cytosol] + 0.133993 L-Tyrosine [cytosol] + 0.000673 three disacharide linked murein units (tetrapeptide crosslinked tetrapeptide (A2pm->D-ala) & tetrapeptide corsslinked tetrapeptide (A2pm->D-ala)) (middle of chain) [periplasm] + 0.140101 UTP [cytosol] + 0.209684 L-Serine [cytosol] + 0.000223 Protoheme [cytosol] + 0.004957 phosphatidylethanolamine (dioctadec-11-enoyl, n-C18:1) [cytosol] + 0.005381 two linked disacharide tetrapeptide murein units (uncrosslinked, middle of chain) [periplasm] + 0.209121 GTP [cytosol] + 0.000223 10-Formyltetrahydrofolate [cytosol] + 0.000307 nickel [cytosol] + 0.000223 5-Methyltetrahydrofolate [cytosol] + 0.234232 L-Asparagine [cytosol] + 0.000248 [4Fe-4S] iron-sulfur cluster [cytosol] + 0.154187 Glycogen [cytosol] + 0.002288 Phosphatidylglycerol (dioctadec-11-enoyl, n-C18:1) [cytosol] + 0.001961 Phosphatidylglycerol (dioctadec-11-enoyl, n-C18:1) [periplasm] + 0.024732 phosphatidylethanolamine (dihexadec-9enoyl, n-C16:1) [periplasm] + 0.333448 L-Lysine [cytosol] + 7e-06 Molybdate [cytosol] + 0.18569 potassium [cytosol] + 0.025612 dCTP [cytosol] + 0.000279 Acetyl-CoA [cytosol] + 3.1e-05 Malonyl-CoA [cytosol] + 0.024805 dTTP [cytosol] + 4.5e-05 NADH [cytosol] + 0.00118 cardiolipin (tetraoctadec-11-enoyl, n-C18:1) [periplasm] + 0.255712 L-Glutamate [cytosol] + 0.000223 Heme O [cytosol] + 0.024805 dATP [cytosol] + 0.282306 L-Isoleucine [cytosol] + 0.00229 cardiolipin (tetrahexadec-9-enoyl, n-C16:1) [periplasm] + 0.031798 phosphatidylethanolamine (dihexadecanoyl, n-C16:0) [periplasm] + 0.004126 Sulfate [cytosol] + 0.000658 Mn2+ [cytosol] + 0.246506 L-Threonine [cytosol] + 0.03327 Putrescine [cytosol] + 0.000223 Adenosylcobalamin [cytosol] + 0.012366 phosphatidylethanolamine (dihexadecanoyl, n-C16:0) [cytosol] + 0.437778 L-Leucine [cytosol] + 0.008151 core oligosaccharide lipid A [extracellular space] + 0.005448 two disacharide linked murein units, tetrapeptide corsslinked tetrapeptide (A2pm->D-ala) (middle of chain) [periplasm] + 0.255712 L-Glutamine [cytosol] + 0.000223 Siroheme [cytosol] + 0.000223 chorismate [cytosol] + 0.006744 Spermidine [cytosol] + 7e-06 molybdopterin cytosine dinucleotide [cytosol] + 0.002944 cardiolipin (tetrahexadecanoyl, n-C16:0) [periplasm] + 0.001345 two linked disacharide tripeptide murein units (uncrosslinked, middle of chain) [periplasm] + 2.5e-05 [2Fe-2S] iron-sulfur cluster [cytosol] + 0.092056 L-Histidine [cytosol] + 0.000223 Pyridoxal 5'-phosphate [cytosol] + 0.004952 Chloride [cytosol] + 0.000168 CoA [cytosol] + 0.000223 Menaquinol 8 [cytosol] + 0.088988 L-Cysteine [cytosol] + 0.012379 Ammonium [cytosol] + 9.8e-05 Succinyl-CoA [cytosol] + 0.004439 Phosphatidylglycerol (dihexadec-9-enoyl, n-C16:1) [cytosol] + 0.025612 dGTP [cytosol] + 0.000223 Ubiquinol-8 [cytosol] + 0.000223 2-Demethylmenaquinol 8 [cytosol] + 0.149336 L-Methionine [cytosol] + 48.7529 H2O [cytosol] + 0.000223 5,10-Methylenetetrahydrofolate [cytosol] + 0.214798 L-Proline [cytosol] + 0.009618 phosphatidylethanolamine (dihexadec-9enoyl, n-C16:1) [cytosol] + 0.012747 phosphatidylethanolamine (dioctadec-11-enoyl, n-C18:1) [periplasm] + 0.000605 two disacharide linked murein units, tripeptide crosslinked tetrapeptide (A2pm->D-ala) (middle of chain) [periplasm] + 0.000223 Thiamine diphosphate [cytosol] + 0.129799 CTP [cytosol] + 0.000223 FAD [cytosol] + 0.000112 NADP+ [cytosol] + 0.003805 Phosphatidylglycerol (dihexadec-9-enoyl, n-C16:1) [periplasm] + 0.000324 Zinc [cytosol] + 5.5e-05 Undecaprenyl diphosphate [cytosol] + 0.499149 L-Alanine [cytosol] + 0.007428 Fe3+ [cytosol] + 54.12 ATP [cytosol] + 0.180021 L-Phenylalanine [cytosol] + 0.000223 5,6,7,8-Tetrahydrofolate [cytosol] + 0.000223 Riboflavin [cytosol] + 0.004952 Calcium [cytosol] + 0.000674 Cu2+ [cytosol] + 0.001787 NAD+ [cytosol] → 53.95 H+ [cytosol] + 0.749831 Diphosphate [cytosol] + 53.9459 Phosphate [cytosol] + 53.95 ADP [cytosol] | several | - | - | -
Ec_biomass_iJO1366_core_53p95M: E. coli biomass objective function (iJO1366) - core - with 53.95 GAM estimate | 0.000223 Pyridoxal 5'-phosphate [cytosol] + 0.027017 dCTP [cytosol] + 0.005205 Calcium [cytosol] + 0.295792 L-Arginine [cytosol] + 0.221055 L-Proline [cytosol] + 0.000223 S-Adenosyl-L-methionine [cytosol] + 2.5e-05 Co2+ [cytosol] + 0.144104 UTP [cytosol] + 0.007808 Fe3+ [cytosol] + 0.008675 magnesium [cytosol] + 0.241055 L-Aspartate [cytosol] + 0.000691 Mn2+ [cytosol] + 0.423162 L-Valine [cytosol] + 0.000223 Siroheme [cytosol] + 0.000223 FAD [cytosol] + 0.027017 dGTP [cytosol] + 0.000709 Cu2+ [cytosol] + 48.6015 H2O [cytosol] + 0.215792 L-Serine [cytosol] + 0.000223 Protoheme [cytosol] + 54.1248 ATP [cytosol] + 0.215096 GTP [cytosol] + 7e-06 Molybdate [cytosol] + 0.290529 L-Isoleucine [cytosol] + 0.612638 Glycine [cytosol] + 0.056843 L-Tryptophan [cytosol] + 0.006715 Fe2+ [cytosol] + 2.6e-05 [2Fe-2S] iron-sulfur cluster [cytosol] + 0.133508 CTP [cytosol] + 0.02106 phosphatidylethanolamine (dihexadec-9enoyl, n-C16:1) [periplasm] + 0.000323 nickel [cytosol] + 0.153686 L-Methionine [cytosol] + 0.137896 L-Tyrosine [cytosol] + 0.513689 L-Alanine [cytosol] + 0.045946 phosphatidylethanolamine (dihexadecanoyl, n-C16:0) [periplasm] + 0.26316 L-Glutamate [cytosol] + 0.000447 NADP+ [cytosol] + 0.241055 L-Asparagine [cytosol] + 0.000223 10-Formyltetrahydrofolate [cytosol] + 2e-06 Biotin [cytosol] + 0.004338 Sulfate [cytosol] + 0.017868 phosphatidylethanolamine (dihexadecanoyl, n-C16:0) [cytosol] + 0.253687 L-Threonine [cytosol] + 0.09158 L-Cysteine [cytosol] + 0.000341 Zinc [cytosol] + 5.5e-05 Undecaprenyl diphosphate [cytosol] + 0.019456 KDO(2)-lipid IV(A) [extracellular space] + 0.000223 5,6,7,8-Tetrahydrofolate [cytosol] + 0.013013 Ammonium [cytosol] + 0.094738 L-Histidine [cytosol] + 0.343161 L-Lysine [cytosol] + 0.000122 bis-molybdopterin guanine dinucleotide [cytosol] + 0.450531 L-Leucine [cytosol] + 0.026166 dTTP [cytosol] + 0.26316 L-Glutamine [cytosol] + 0.054154 phosphatidylethanolamine (dihexadec-9enoyl, n-C16:1) [cytosol] + 0.000223 5,10-Methylenetetrahydrofolate [cytosol] + 0.026166 dATP [cytosol] + 0.000223 Thiamine diphosphate [cytosol] + 0.013894 two disacharide linked murein units, pentapeptide crosslinked tetrapeptide (A2pm->D-ala) (middle of chain) [periplasm] + 0.00026 [4Fe-4S] iron-sulfur cluster [cytosol] + 0.000576 CoA [cytosol] + 0.185265 L-Phenylalanine [cytosol] + 0.000223 2-Octaprenyl-6-hydroxyphenol [cytosol] + 0.001831 NAD+ [cytosol] + 0.195193 potassium [cytosol] + 0.000223 Riboflavin [cytosol] + 0.005205 Chloride [cytosol] → 53.95 H+ [cytosol] + 0.773903 Diphosphate [cytosol] + 53.9457 Phosphate [cytosol] + 53.95 ADP [cytosol] | several | - | - | -
CHOLD: choline dehydrogenase | NAD+ + Choline → NADH + Betaine aldehyde + H+ | cytosol | 1.1.1, 1.1.1.1 | adhE or adhB | -
DHACOAH: 2,3-dehydroadipyl-CoA hydratase | 2,3-dehydroadipyl-CoA + H2O → (3S)-3-Hydroxyadipyl-CoA | cytosol | 4.2.1.17 | fadB or fadJ | -
SBDH: L-sorbosone dehydrogenase | D-Sorbitol 6-phosphate + NADP+ → H+ + Sorbose 1-phosphate + NADPH | cytosol | - | SFxv_4458 | -
GLCTR3: glucosyltransferase III (LPS core synthesis) | UDPglucose + glucosyl-galactosyl-glucosyl-inner core oligosaccharide lipid A → UDP + H+ + glucosyl-glucosyl-galactosyl-glucosyl-inner core oligosaccharide lipid A | cytosol | - | SFxv_3993 | -
URFGTT | 2-Octaprenyl-6-methoxy-1,4-benzoquinone + S-Adenosyl-L-methionine → 2-Octaprenyl-3-methyl-6-methoxy-1,4-benzoquinone + H+ + S-Adenosyl-L-homocysteine | cytosol | 2.1.1.163, 2.1.1.201 | SFxv_4263 | -
RAFH: raffinose hydrolyzing enzyme | H2O + Raffinose → D-Fructose + Melibiose | cytosol | 3.2.1.26 | SFxv_2675 | -
AMMQT8_2: S-adenosylmethione:2-demethylmenaquinone methyltransferase | S-Adenosyl-L-methionine + 2-Demethylmenaquinone 8 → H+ + Menaquinone 8 + S-Adenosyl-L-homocysteine | cytosol | - | SFxv_4263 | -
PPOR: Phenylpyruvate:oxygen oxidoreductase (hydroxylating,decarboxylating) | O2 + Phenylpyruvate → 2-Hydroxyphenylacetate + CO2 | cytosol | 1.13.11.27 | SFxv_4672 | -
FFSDr: beta-fructofuranosidase | H2O + Sucrose 6-phosphate → D-Glucose 6-phosphate + D-Fructose | cytosol | - | SFxv_2675 | -
MALt5: Na+/malate symporter | L-Malate [extracellular space] + Sodium [extracellular space] → Sodium [periplasm] + L-Malate [periplasm] | several | - | SFxv_0967 | -